# Protein export - Bifidobacterium animalis subsp. lactis BB-12
KEGG pathway bbb03060
Organism: Bifidobacterium animalis subsp. lactis BB-12 (Prokaryotes > Bacteria > Actinomycetota > Bifidobacterium)
Genes are placed on KEGG's reference pathway by orthology. The organism may not use every step.
Class: Genetic Information Processing > Folding, sorting and degradation

Genes
- secY (BIF_00901): preprotein translocase subunit SecY [K03076]
- secE (BIF_01461): preprotein translocase subunit SecE [K03073]
- secG (BIF_01902): preprotein translocase subunit SecG [K03075]
- yajC (BIF_01832): preprotein translocase subunit YajC [K03210]
- yidC (BIF_01208): membrane protein insertase YidC [K03217]
- secA (BIF_00806): preprotein translocase subunit SecA [K03070; EC 7.4.2.8]
- ffh (BIF_00707): signal recognition particle protein [K03106; EC 3.6.5.4]
- ffs (BIF_02375): signal recognition particle sRNA small type [K01983]
- ftsY (BIF_01431): signal recognition particle-docking protein FtsY [K03110]
- lepB (BIF_01141): signal peptidase I [K03100; EC 3.4.21.89]
- BIF_00335: signal peptidase II [K03101; EC 3.4.23.36]
